One subsystem of blankName (QuantitativeBiology/ai-hackathon-humangem), a genome-scale metabolic model of Homo sapiens: 25 reactions and 43 genes.

1. Propanoate:CoA ligase (AMP-forming), EC 6.2.1.17, 6.2.1.1, 3.1.2.2
   ATP + CoA + propanoate -> AMP + PPi + propanoyl-CoA  (cytosol)
   Genes: ACSS3 or ACSS2 or ACSS1
   Evidence: PMID 11013297, 11013297, 10843999, 11150295, 1924964, 2009071, 7341659

2. Propionyladenylate:CoA propionyltransferase, EC 6.2.1.17, 6.2.1.1
   AMP + H+ + propanoyl-CoA <-> CoA + propinol adenylate  (cytosol)
   Genes: ACSS3 or ACSS2 or ACSS1
   Evidence: PMID 10843999, 1924964, 2009071, 2884217, 7341659

3. propanoyl-CoA:oxaloacetate C-propanoyltransferase (thioester-hydrolysing, 1-carboxyethyl-forming)
   H2O + OAA + propanoyl-CoA -> 2-methylcitrate + CoA + H+  (cytosol)

4. Propanoate:CoA ligase (AMP-forming), EC 6.2.1.17
   ATP + CoA + propanoate -> AMP + PPi + propanoyl-CoA  (mitochondria)
   Genes: ACSS3 or ACSS2 or ACSS1
   Evidence: PMID 10843999, 11150295, 1924964, 2009071, 7341659

5. MAR03212, EC 1.3.99.3, 1.3.8.7
   FAD + propanoyl-CoA -> acrylyl-CoA + FADH2  (mitochondria)
   Genes: ACADM or ACADS or ACAD8 or ACAD9 or ACADSB or ACAD11
   Evidence: PMID 10502673, 3597357, 4062874

6. Formation of 2-Methyl-3-Oxo-Valeryl Coa, EC 2.3.1.9
   2 propanoyl-CoA <-> CoA + 2-Methyl-3-Oxo-Valeryl Coenzyme A  (mitochondria)
   Genes: ACAT1

7. Formation of 2-Methyl-3-Oxo-Valerate
   H2O + 2-Methyl-3-Oxo-Valeryl Coenzyme A -> CoA + H+ + 2-Methyl-3-Oxo-Valerate  (mitochondria)

8. malonyl-CoA carboxy-lyase (acetyl-CoA-forming), EC 4.1.1.9
   H+ + malonyl-CoA -> acetyl-CoA + CO2  (cytosol)
   Genes: MLYCD
   Evidence: PMID 101148, 10455107, 15003260, 4180063, 4731972, 5578610, 9869665

9. malonyl-CoA carboxy-lyase (acetyl-CoA-forming), EC 4.1.1.9
   H+ + malonyl-CoA -> acetyl-CoA + CO2  (mitochondria)
   Genes: MLYCD
   Evidence: PMID 101148, 10455107, 15003260, 4180063, 4731972, 5578610, 9869665

10. malonyl-CoA carboxy-lyase (acetyl-CoA-forming), EC 4.1.1.9
   H+ + malonyl-CoA -> acetyl-CoA + CO2  (peroxisome)
   Genes: MLYCD
   Evidence: PMID 101148, 10455107, 15003260, 4180063, 4731972, 5578610, 9869665

11. ATP:propanoate adenylyltransferase, EC 6.2.1.1, 6.2.1.17
   ATP + H+ + propanoate -> PPi + propinol adenylate  (cytosol)
   Genes: ACSS3 or ACSS2 or ACSS1
   Evidence: PMID 10843999, 1924964, 2009071, 2884217, 7341659

12. ATP:propanoate adenylyltransferase, EC 6.2.1.1, 6.2.1.17
   ATP + H+ + propanoate -> PPi + propinol adenylate  (mitochondria)
   Genes: ACSS3 or ACSS2 or ACSS1
   Evidence: PMID 10843999, 1924964, 2009071, 2884217, 7341659

13. Acetoacetate carboxy-lyase (acetone-forming), EC 4.1.1.4
   acetoacetate + H+ -> acetone + CO2  (mitochondria)
   Evidence: PMID 4076528, 4624981, 963888

14. MAR04741, EC 3.1.2.4
   3-hydroxypropionyl-CoA + H2O -> CoA + H+ + hydracrylate  (mitochondria)
   Genes: HIBCH
   Evidence: PMID 10989434, 8188708, 8824301

15. 3-hydroxypropanoate:NAD+ oxidoreductase, EC 1.1.1.59
   hydracrylate + NAD+ -> 3-oxopropanoate + H+ + NADH  (mitochondria)
   Genes: DHCR24
   Evidence: PMID 13672942

16. 3-Oxopropanoate:NAD+ oxidoreductase (decarboxylating, CoA-acetylating), EC 1.2.1.18, 1.2.1.27
   3-oxopropanoate + CoA + NAD+ -> acetyl-CoA + CO2 + NADH  (mitochondria)
   Genes: ALDH6A1
   Evidence: PMID 10989432, 1527093, 2768248, 4285894

17. 3-oxopropionyl-CoA:NAD+ oxidoreductase
   2 H+ + malonyl-CoA + NADPH <-> H2O + NADP+ + 3-oxopropionyl-CoA  (mitochondria)

18. 3-hydroxypropionyl-CoA:NADP+ oxidoreductase, EC 1.1.1.-
   3-hydroxypropionyl-CoA + NADP+ <-> H+ + NADPH + 3-oxopropionyl-CoA  (mitochondria)
   Genes: HSD17B14 or HSD3B7 or DHRS2 or HTATIP2 or RDH10 or MDH1B or RDH12 or CBR4 or CTBP1 or RDH13 or BDH2 or HSD11B1L or SDR9C7 or SDR16C5 or HSD11B2 or SDR42E2 or SDR42E1 or WWOX or AKR1C1 or ADH5 or AKR1B10 or HSD17B11 or AKR1C4 or HSD17B8 or AKR1B15 or RDH14

19. 3-Hydroxypropionate Dehydrogenase, EC 1.1.1.59
   NAD+ + hydracrylate <-> H+ + NADH + 3-oxopropanoate  (cytosol)
   Evidence: PMID 4507604

20. Acetate Coenzyme A Ligase (ADP-Forming), EC 6.2.1.13
   ATP + CoA + propanoate -> ADP + Pi + propanoyl-CoA  (cytosol)
   Genes: ACSS2
   Evidence: PMID 10843999

21. 2-Methylisocitrate Dehydratase, EC 4.2.1.99
   H2O + (Z)-But-2-Ene-1,2,3-Tricarboxylate <-> (2S,3R)-3-Hydroxybutane-1,2,3-Tricarboxylate  (cytosol)
   Evidence: PMID 7675781, 856801

22. Formation of 2-Methyl-3-Hydroxy-Valerate
   H+ + NADH + 2-Methyl-3-Oxo-Valerate <-> NAD+ + 2-Methyl-3-Hydroxy-Valerate  (cytosol)

23. MAR03800, EC 1.2.4.4
   2-oxobutyrate + H+ + thiamin-PP -> CO2 + 2-(1-hydroxypropyl)thiamine diphosphate  (mitochondria)
   Genes: BCKDHA and BCKDHB
   Evidence: PMID 2649080, 283398, 3718468, 9381974

24. MAR20177, EC 1.2.4.4
   lipoamide + 2-(1-hydroxypropyl)thiamine diphosphate -> thiamin-PP + S-propanoyldihydrolipoamide  (mitochondria)
   Genes: BCKDHA and BCKDHB and DBT
   Evidence: PMID 29752936

25. MAR20178, EC 1.2.4.4
   CoA + S-propanoyldihydrolipoamide -> dihydrolipoamide + propanoyl-CoA  (mitochondria)
   Genes: DBT
   Evidence: PMID 3718468

Genes: ACSS3, ACSS2, ACSS1, ACADM, ACADS, ACAD8, ACAD9, ACADSB, ACAD11, BCKDHA, BCKDHB, MLYCD, ALDH6A1, DHCR24, HIBCH, HSD17B14, HSD3B7, DHRS2, HTATIP2, RDH10, MDH1B, RDH12, CBR4, CTBP1, RDH13, BDH2, HSD11B1L, SDR9C7, SDR16C5, HSD11B2, SDR42E2, SDR42E1, WWOX, AKR1C1, ADH5, AKR1B10, HSD17B11, AKR1C4, HSD17B8, AKR1B15, RDH14, ACAT1, DBT

Subsystem: Propanoate metabolism